THIAZOLE-SYN-GS1 in an organism or community that the file does not name
Subsystem of miBC2022_Adlercreutzia_murintestinalis_DSM112345-draft (thh32/MiMiC2), a genome-scale metabolic model of an organism or community that the file does not name. It holds 3 reactions and 3 genes.

1. 1-Deoxy-D-xylulose-5-phosphate pyruvate-lyase (carboxylating) (rxn03909_c0), EC 2.2.1.7, 4.1.3.37
   Pyruvate + H+ + Glyceraldehyde3-phosphate → CO2 + 1-deoxy-D-xylulose5-phosphate  (cytosol)
   Genes: NODE_3_length_125687_cov_15.087445_98729_100597

2. RXN-9787 (rxn25837_c0), EC 2.8.1.7
   L-Cysteine + a [ThiI sulfur-carrier protein]-L-cysteine → L-Alanine + a ThiI persulfide  (cytosol)
   Genes: NODE_17_length_55302_cov_15.237284_4812_5993 or NODE_1_length_149582_cov_16.118143_50598_51761

3. RXN-9788 (rxn25838_c0), EC 2.8.1.7
   2 Reducedferredoxin + a ThiI persulfide + Adenylated-ThiS-Proteins → AMP + 2 Oxidizedferredoxin + a [ThiI sulfur-carrier protein]-L-cysteine + C-terminal Gly-NH-CH(2)-C(O)SH residue  (cytosol)
   Genes: NODE_17_length_55302_cov_15.237284_4812_5993 or NODE_1_length_149582_cov_16.118143_50598_51761